Path2Models BMID000000140727: genome-scale metabolic model of Aminobacterium colombiense (strain DSM 12261 / ALA-1)
Generated automatically from KEGG and MetaCyc with the SuBliMinaL Toolbox for the Path2Models project (PMID 24180668). The file also holds 1228 placeholder transport steps without genes, one for each metabolite, which are not listed.

The model has 1209 reactions, 2395 metabolites and 936 genes. Metabolites by compartment: intracellular 1181, extracellular 1181, biomass 33.
The model assigns no subsystems; reactions are grouped by the KEGG pathway of their KEGG reaction, so a group may be only a fragment of its pathway. Arrows are two-way because the pipeline did not curate directions.

Subsystems (reactions, genes):
- Reactions with no subsystem: 437, 264
- Purine metabolism: 83, 91
- Pyrimidine metabolism: 76, 59
- Fatty acid biosynthesis: 42, 8
- Glycolysis / Gluconeogenesis: 36, 68
- Arginine and proline metabolism: 33, 53
- Pyruvate metabolism: 32, 63
- Glycine, serine and threonine metabolism: 28, 59
- Aminoacyl-tRNA biosynthesis: 27, 54
- Cysteine and methionine metabolism: 26, 38
- Carbon fixation pathways in prokaryotes: 25, 70
- Methane metabolism: 24, 58
- Pentose phosphate pathway: 24, 29
- Citrate cycle (TCA cycle): 24, 47
- One carbon pool by folate: 24, 25
- Amino sugar and nucleotide sugar metabolism: 22, 25
- Glyoxylate and dicarboxylate metabolism: 22, 33
- Alanine, aspartate and glutamate metabolism: 22, 37
- Nicotinate and nicotinamide metabolism: 20, 19
- Porphyrin and chlorophyll metabolism: 20, 18
- Carbon fixation in photosynthetic organisms: 19, 33
- Histidine metabolism: 18, 25
- Lipopolysaccharide biosynthesis: 18, 23
- Valine, leucine and isoleucine degradation: 17, 35
- Terpenoid backbone biosynthesis: 17, 19
- Pantothenate and CoA biosynthesis: 17, 21
- Lysine biosynthesis: 17, 35
- Butanoate metabolism: 16, 33
- Glutathione metabolism: 15, 9
- Valine, leucine and isoleucine biosynthesis: 15, 12
- Folate biosynthesis: 15, 12
- Starch and sucrose metabolism: 14, 14
- Phenylalanine, tyrosine and tryptophan biosynthesis: 14, 11
- Peptidoglycan biosynthesis: 14, 23
- Fructose and mannose metabolism: 12, 14
- Glycerophospholipid metabolism: 12, 19
- Galactose metabolism: 11, 7
- Propanoate metabolism: 11, 14
- Nitrogen metabolism: 11, 17
- Thiamine metabolism: 11, 10
- Riboflavin metabolism: 10, 10
- Phenylalanine metabolism: 8, 16
- Streptomycin biosynthesis: 8, 10
- Biotin metabolism: 8, 5
- Selenocompound metabolism: 7, 9
- Lysine degradation: 6, 3
- Benzoate degradation: 6, 6
- D-Glutamine and D-glutamate metabolism: 6, 17
- Inositol phosphate metabolism: 5, 4
- Biosynthesis of unsaturated fatty acids: 5, 5
- Tryptophan metabolism: 5, 5
- Ubiquinone and other terpenoid-quinone biosynthesis: 5, 8
- beta-Alanine metabolism: 5, 5
- Cyanoamino acid metabolism: 5, 11
- Tyrosine metabolism: 5, 9
- Pentose and glucuronate interconversions: 4, 7
- Taurine and hypotaurine metabolism: 4, 12
- C5-Branched dibasic acid metabolism: 4, 6
- Xylene degradation: 4, 3
- Polyketide sugar unit biosynthesis: 4, 6
- Aminobenzoate degradation: 4, 3
- Fatty acid degradation: 3, 1
- Synthesis and degradation of ketone bodies: 3, 3
- Glucosinolate biosynthesis: 3, 2
- Dioxin degradation: 3, 3
- Glycerolipid metabolism: 3, 6
- Polycyclic aromatic hydrocarbon degradation: 3, 1
- Sulfur metabolism: 2, 4
- Isoquinoline alkaloid biosynthesis: 2, 7
- Tropane, piperidine and pyridine alkaloid biosynthesis: 2, 7
- D-Alanine metabolism: 2, 9
- Lipoic acid metabolism: 2, 4
- Arachidonic acid metabolism: 2, 3
- Phosphonate and phosphinate metabolism: 2, 1
- Fatty acid elongation: 1, 1
- Novobiocin biosynthesis: 1, 7
- Butirosin and neomycin biosynthesis: 1, 1
- Biosynthesis of vancomycin group antibiotics: 1, 2
- Penicillin and cephalosporin biosynthesis: 1, 1
- Zeatin biosynthesis: 1, 1
- Biosynthesis of ansamycins: 1, 3
- Geraniol degradation: 1, 1
- Nitrotoluene degradation: 1, 4
- Ascorbate and aldarate metabolism: 1, 1
- Atrazine degradation: 1, 1
- Styrene degradation: 1, 1
- Vitamin B6 metabolism: 1, 1
- Benzoxazinoid biosynthesis: 1, 1

Biomass reaction BIOMASS_REACTION: glycine + L-tyrosine zwitterion + L-aspartate(1-) + L-lysinium(1+) + L-threonine zwitterion + L-isoleucine zwitterion + L-leucine zwitterion + L-valine zwitterion + L-argininium(1+) + L-asparagine zwitterion + glutamate(1-) + L-glutamine zwitterion + L-proline + L-histidine zwitterion + L-alanine zwitterion + L-serine + L-cysteine zwitterion + L-methionine zwitterion + L-phenylalanine + L-tryptophan zwitterion + AMP + GMP(3-) + CMP + UMP(2-) + dAMP + dGMP(2-) + dCMP(2-) + dTMP + glycogen + ATP => ADP + phosphate + biomass